One subsystem of 91892.16 (emmamglass/PATHGENN), a genome-scale metabolic model of Legionella pneumophila subsp. fraseri: 21 reactions and 33 genes.
The model file names no subsystems; reactions are grouped by the subsystem or pathway that their identifiers have in BiGG, VMH, KEGG or MetaCyc, so a group may be only a fragment of its pathway.
The model names genes by KEGG entries, such as lph:LPV_2235. These are probably homologs, not this organism's own genes.

1. 3-Hydroxyadipyl-Coa Dehydrogenase, EC 1.1.1.157, 1.1.1.35
   (3S)-3-Hydroxyadipyl-CoA + NAD <-> 3-Oxoadipyl-CoA + NADH + H+  (cytosol)
   Genes: lph:LPV_2235 or lpc:LPC_1023

2. Succinyl-CoA:acetyl-CoA C-acyltransferase, EC 2.3.1.-, 2.3.1.16, 2.3.1.174
   Acetyl-CoA + Succinyl-CoA <-> 3-Oxoadipyl-CoA + CoA  (cytosol)
   Genes: lpf:lpl1306

3. 3-oxo-5,6-dehydrosuberyl-CoA thiolase, EC 2.3.1.16
   (5Z)-7-carboxy-3-oxohept-5-enoyl-CoA + CoA <-> 5-Carboxy-2-pentenoyl-CoA + Acetyl-CoA  (cytosol)
   Genes: nfa:NFA_41970

4. 2,3-Dehydroadipyl-Coa Hydratase, EC 4.2.1.17
   (3S)-3-Hydroxyadipyl-CoA <-> H2O + 5-Carboxy-2-pentenoyl-CoA  (cytosol)
   Genes: lpc:LPC_1023 or dex:HWD60_13890 or lpm:LP6_0860

5. 2-(1,2-Epoxy-1,2-Dihydrophenyl)Acetyl-Coa Isomerase, EC 5.3.3.18
   2-Oxepin-2(3H)-ylideneacetyl-CoA -> 2-(1,2-Epoxy-1,2-dihydrophenyl)acetyl-CoA  (cytosol)
   Genes: nfa:NFA_41970

6. Caffeoyl-CoA O-methyltransferase, EC 2.1.1.104
   Caffeoyl-CoA + S-Adenosyl-L-methionine <-> Feruloyl-CoA + S-Adenosyl-homocysteine + H+  (cytosol)
   Genes: npu:Npun_R3683

7. Phenylpropanoate:NAD+ delta2-oxidoreductase, EC 1.3.1.31
   (E)-Cinnamate + NADH + H+ <-> Phenylpropanoate + NAD  (cytosol)
   Genes: cck:Ccar_03860

8. 3-phenylpropanoate,NADH:oxygen oxidoreductase (2,3-hydroxylating), EC 1.14.12.19
   NADH + O2 + H+ + Phenylpropanoate -> cis-3-(3-carboxyethyl)-3,5-cyclohexadiene-1,2-diol + NAD  (cytosol)
   Genes: sauo:BV401_13670 or mhd:Marky_1898

9. 3-(3-Hydroxyphenyl)Propanoate,Nadh:Oxygen Oxidoreductase (2-Hydroxylating), EC 1.14.13.127
   Dihydro-3-coumaric acid + NADH + O2 + H+ -> 2,3-Dihydroxyphenylpropanoate + H2O + NAD  (cytosol)
   Genes: bba:Bd1456

10. (2E)-3-(3-Hydroxyphenyl)Prop-2-Enoate,Nadh:Oxygen Oxidoreductase (2-Hydroxylating), EC 1.14.13.127
   3-Coumaric acid + NADH + O2 + H+ -> 2,3-dihydroxicinnamic acid + H2O + NAD  (cytosol)
   Genes: bba:Bd1456

11. 4-Hydroxy-2-Oxopentanoate Pyruvate-Lyase (Acetaldehyde-Forming), EC 4.1.3.39
   Pyruvate + Acetaldehyde <-> 4-Hydroxy-2-oxovalerate  (cytosol)
   Genes: lpf:lpl2608

12. Aminephen-Rxn.P, EC 1.4.3.21, 1.4.3.4, 1.4.3.6
   Phenethylamine + H2O + O2 -> alpha-Tolualdehyde + NH3 + H2O2  (cytosol)
   Genes: lpe:lp12_2898

13. trans-Cinnamate,NADH:oxygen oxidoreductase (2,3-hydroxylating), EC 1.14.12.19
   NADH + O2 + H+ + (E)-Cinnamate -> cis-3-(3-Carboxyethenyl)-3,5-cyclohexadiene-1,2-diol + NAD  (cytosol)
   Genes: sauo:BV401_13670 or mhd:Marky_1898

14. 2-phenylacetamide amidohydrolase, EC 3.5.1.4
   2-Phenylacetamide + H2O + H+ <-> PACT + NH3  (cytosol)
   Genes: lpn:lpg2355 or lagg:B0E33_10030 or lpn:lpg2852

15. Phenylacetate-Coa Ligase, EC 6.2.1.30
   ATP + CoA + PACT -> PPi + AMP + 2 H+ + Phenylacetyl-CoA  (cytosol)
   Genes: hau:Haur_0374 or dba:Dbac_1405 or dalk:DSCA_28400 or eah:FA04_09495 or dwd:DSCW_47150

16. Phenylacetyl-Coa:Oxygen Oxidoreductase (1,2-Epoxidizing), EC 1.14.13.149
   Phenylacetyl-CoA + NADPH + O2 + H+ -> 2-(1,2-Epoxy-1,2-dihydrophenyl)acetyl-CoA + H2O + NADP  (cytosol)
   Genes: bbd:Belba_3675 or pof:GS400_12190

17. Phenylalanine Transaminase, EC 2.6.1.1, 2.6.1.5, 2.6.1.57
   Phenylpyruvate + L-Glutamate <-> L-Phenylalanine + 2-Oxoglutarate  (cytosol)
   Genes: lpf:lpl1206 or lpf:lpl0073 or mdv:C5Q96_00430 or lph:LPV_2300 or lpf:lpl2454

18. D-Phenylalanine:2-oxoglutarate aminotransferase, EC 2.6.1.21
   D-Phenylalanine + 2-Oxoglutarate <-> Phenylpyruvate + D-Glutamate  (cytosol)
   Genes: lph:LPV_1642

19. Phenylpyruvate Dioxygenase, EC 1.13.11.27
   O2 + Phenylpyruvate -> 2-Hydroxyphenylacetate + CO2  (cytosol)
   Genes: lpc:LPC_1747

20. L-Phenylalanine:Oxygen Oxidoreductase (Decarboxylating), EC 1.11.1.21, 1.11.1.7, 1.13.12.9
   O2 + L-Phenylalanine -> H2O + CO2 + 2-Phenylacetamide  (cytosol)
   Genes: lpc:LPC_2090 or lph:LPV_0275

21. L-Phenylalanine,Tetrahydrobiopterin:Oxygen Oxidoreductase (4-Hydroxylating), EC 1.14.16.1
   Tetrahydrobiopterin + O2 + L-Phenylalanine -> Dihydrobiopterin + H2O + L-Tyrosine  (cytosol)
   Genes: lph:LPV_2990

Genes: lpn:lpg2355, lagg:B0E33_10030, lpn:lpg2852, lph:LPV_2235, lpc:LPC_1023, lpf:lpl1206, lpf:lpl0073, mdv:C5Q96_00430, lph:LPV_2300, lpf:lpl2454, lpc:LPC_2090, lph:LPV_0275, bbd:Belba_3675, pof:GS400_12190, hau:Haur_0374, dba:Dbac_1405, dalk:DSCA_28400, eah:FA04_09495, dwd:DSCW_47150, nfa:NFA_41970, dex:HWD60_13890, lpm:LP6_0860, lph:LPV_2990, npu:Npun_R3683, lph:LPV_1642, lpf:lpl1306, cck:Ccar_03860, lpc:LPC_1747, bba:Bd1456, lpf:lpl2608, lpe:lp12_2898, sauo:BV401_13670, mhd:Marky_1898

Subsystem: Phenylalanine metabolism